AGORA2 Escherichia coli 95 0941: Others
Organism: Escherichia coli 95 0941
6 reactions and 8 genes.

1. Carnityl-CoA dehydratse, EC 4.2.1.149
   L-Carnitinyl-CoA ⇌ crotonobetainyl-CoA + H2O  (cytosol)
   Genes: EC950941_RS0106280 or WP_000004397.1

2. 2,3-dihydroxybenzoate adenylate synthase, EC 2.7.7.58
   2,3-Dihydroxybenzoate + ATP + H+ → (2,3-Dihydroxybenzoyl)adenylate + Diphosphate  (cytosol)
   Genes: EC950941_RS0109295

3. Protein arginine iminohydrolase
   L-Arginyl-Protein + H2O + H+ ⇌ Ammonium + Protein L-citrulline  (cytosol)
   Genes: EC950941_RS0108900

4. NADPH protein-disulfide oxidoreductase
   NADP+ + Protein dithiol ⇌ H+ + NADPH + Protein disulfide  (cytosol)
   Genes: EC950941_RS0104760

5. triphosphoribosyl-dephospho-CoA synthase
   ATP + Dephospho-CoA + H+ ⇌ Adenine + 2-(5-triphosphoribosyl)-3-dephospho-CoA  (cytosol)
   Genes: WP_001295473.1 or EC950941_RS0118885

6. Peptide-methionine thioredoxin-disulfide S-oxidoreductase
   H2O + Peptide-L-methionine + Oxidized thioredoxin ⇌ Peptide-L-methionine (R)-S-oxide + Reduced thioredoxin  (cytosol)
   Genes: EC950941_RS0115340

Genes: EC950941_RS0106280, WP_000004397.1, EC950941_RS0109295, EC950941_RS0108900, EC950941_RS0104760, WP_001295473.1, EC950941_RS0118885, EC950941_RS0115340